One subsystem of Lactobacillus parabrevis strain LMG 11984 (Tjmoutinho/Lactobacillus), a genome-scale metabolic model of Levilactobacillus parabrevis: 4 reactions and 4 genes.
The model file names no subsystems; reactions are grouped by the subsystem or pathway that their identifiers have in BiGG, VMH, KEGG or MetaCyc, so a group may be only a fragment of its pathway.

- H2O + Anserine <-> beta-Alanine + 1-Methylhistidine in the cytosol. beta-Alanyl-N(pai)-methyl-L-histidine hydrolase (EC 3.4.13.20, 3.4.13.5), encoded by 357278_._3_._peg_._1294.
- H2O + N-Formyl-L-aspartate <-> L-Aspartate + Formate in the cytosol. N-Formyl-L-aspartate amidohydrolase (EC 3.5.1.15, 3.5.1.8), encoded by 357278_._3_._peg_._41.
- L-Glutamate + Formamide -> H2O + N-Formimino-L-glutamate in the cytosol. N-Formimino-L-glutamate formiminohydrolase (EC 3.5.3.8), encoded by 357278_._3_._peg_._2419.
- L-Glutamate + 5-Formiminotetrahydrofolate <-> Tetrahydrofolate + N-Formimino-L-glutamate in the cytosol. 5-Formiminotetrahydrofolate:L-glutamate N-formiminotransferase (EC 2.1.2.5), encoded by 357278_._3_._peg_._277.

Genes: 357278_._3_._peg_._1294, 357278_._3_._peg_._41, 357278_._3_._peg_._2419, 357278_._3_._peg_._277

Subsystem: Histidine metabolism